One subsystem of AGORA2 Enterococcus faecium E0120, a genome-scale metabolic model of Enterococcus faecium E0120, version 2.01: 6 reactions and 8 genes.

1. Alanine Racemase, EC 5.1.1.1
   L-alanine <=> D-alanine  (cytosol)
   Genes: 1138881.3.1582.peg

2. D-alanine--D-alanine ligase (EC 6.3.2.4)
   2 D-alanine + ATP => ADP + D-Alanyl-D-alanine + H+ + phosphate  (cytosol)

3. Argininosuccinate Lyase, EC 4.3.2.1
   N(omega)-(L-Arginino)succinate <=> L-arginine + Fumarate  (cytosol)
   Genes: 1138881.3.187_25.peg

4. Asparagine Synthase (Glutamine-Hydrolysing), EC 6.3.5.4
   L-aspartate + ATP + L-glutamine + H2O => AMP + L-asparagine + L-glutamate + H+ + Diphosphate  (cytosol)
   Genes: 1138881.3.844_11.peg

5. L-Asparagine Amidohydrolase / Cyanoamino Acid Metabolism / Nitrogen Metabolism Ec:3.5.1.1 Ec:3.5.1.38
   L-asparagine + H2O => L-aspartate + Ammonium  (cytosol)
   Genes: 1138881.3.2161_15.peg

6. Aspartate Transaminase, EC 2.6.1.1
   2-Oxoglutarate + L-aspartate <=> L-glutamate + Oxaloacetate  (cytosol)
   Genes: 1138881.3.1091.peg or 1138881.3.1283.peg or 1138881.3.2137.peg or 1138881.3.964.peg

Genes: 1138881.3.1582.peg, 1138881.3.187_25.peg, 1138881.3.844_11.peg, 1138881.3.1091.peg, 1138881.3.1283.peg, 1138881.3.2137.peg, 1138881.3.964.peg, 1138881.3.2161_15.peg

Subsystem: Alanine and aspartate metabolism